Biotin metabolism in Klebsiella pneumoniae KCTC 2242
Subsystem of Path2Models BMID000000142801, a genome-scale metabolic model of Klebsiella pneumoniae KCTC 2242. It holds 18 reactions and 18 genes.
The model assigns no subsystems; reactions are grouped by the KEGG pathway of their KEGG reaction, so a group may be only a fragment of its pathway. Arrows are two-way because the pipeline did not curate directions.

reaction | equation | compartment | EC | gene rule | PMID
MNXR48741_i: Biotinyl-5'-AMP:apo-[carboxylase] ligase (AMP-forming) | H(+) + AMP + Holo-[carboxylase] ⇌ biotinyl-5'-AMP + Apo-[carboxylase] | intracellular | 6.3.4.10, 6.3.4.11, 6.3.4.15, 6.3.4.9 | KPN2242_24730 | -
MNXR934_i: biotin:CoA ligase (AMP-forming) | H(+) + ATP + biotin ⇌ diphosphate(3-) + biotinyl-5'-AMP | intracellular | 6.2.1.11, 6.3.4.10, 6.3.4.11, 6.3.4.15, 6.3.4.9 | KPN2242_24730 | -
MNXR1455_i: 7,8-Diaminononanoate:carbon-dioxide cyclo-ligase | 3 H(+) + dethiobiotin(1-) + ADP + phosphate ⇌ 7,8-diaminononanoate cation + CO(2) + ATP | intracellular | 6.3.3.3 | KPN2242_06810 or KPN2242_10680 | -
MNXR733_i: 6-Carboxyhexanoyl-CoA:L-alanine C-carboxyhexanoyltransferase (decarboxylating) | H(+) + L-alanine zwitterion + pimeloyl-CoA(5-) ⇌ 8-amino-7-oxononanoic acid zwitterion + CoA + CO(2) | intracellular | 2.3.1.47 | KPN2242_06800 | -
MNXR700_i: S-Adenosyl-L-methionine:8-amino-7-oxononanoate aminotransferase | 8-amino-7-oxononanoic acid zwitterion + S-adenosyl-L-methionine ⇌ 7,8-diaminononanoate cation + S-adenosyl-4-methylthio-2-oxobutanoate | intracellular | 2.6.1.62 | KPN2242_06790 | -
MNXR61376_i: RXN-11484.c | 8-amino-7-oxononanoic acid zwitterion + CO(2) + holo-[acyl-carrier protein] ⇌ Pimelyl-[acyl-carrier protein] + L-alanine zwitterion | intracellular | 2.3.1.47 | KPN2242_06800 | -
MNXR9407_i: pimelyl-[acyl-carrier protein] methyl ester hydrolase | Pimelyl-[acyl-carrier protein] + methanol ⇌ Pimelyl-[acyl-carrier protein] methyl ester + H2O | intracellular | 3.1.1.85 | KPN2242_21935 | -
MNXR61374_i: pimelyl-[acyl-carrier protein]-methyl-ester:NADP+ oxidoreductase | H(+) + NADPH + Enoylpimeloyl-[acp] methyl ester ⇌ Pimelyl-[acyl-carrier protein] methyl ester + NADP(+) | intracellular | 1.3.1.10 | KPN2242_09550 | -
MNXR61368_i: 3-hydroxyglutaryl-[acp]-methyl-ester:NADP+ oxidoreductase | H(+) + NADPH + 3-Ketoglutaryl-[acp] methyl ester ⇌ NADP(+) + 3-Hydroxyglutaryl-[acp] methyl ester | intracellular | 1.1.1.100 | KPN2242_08520 or KPN2242_11380 or KPN2242_13090 or KPN2242_15230 | -
MNXR61369_i: 3-hydroxyglutaryl-[acp]-methyl-ester hydro-lyase | H2O + Enoylglutaryl-[acp] methyl ester ⇌ 3-Hydroxyglutaryl-[acp] methyl ester | intracellular | 4.2.1.59 | KPN2242_03415 | -
MNXR61370_i: glutaryl-[acp]-methyl-ester:NADP+ oxidoreductase | H(+) + NADPH + Enoylglutaryl-[acp] methyl ester ⇌ NADP(+) + Glutaryl-[acp] methyl ester | intracellular | 1.3.1.10 | KPN2242_09550 | -
MNXR61371_i: glutaryl-[acp]-methyl-ester:malonyl-[acyl-carrier protein] C-acyltransferase (decarboxylating) | CO(2) + holo-[acyl-carrier protein] + 3-Ketopimeloyl-[acp] methyl ester ⇌ carboxyacetyl-[acyl-carrier protein] + Glutaryl-[acp] methyl ester | intracellular | 2.3.1.179, 2.3.1.41 | KPN2242_16660 or KPN2242_08530 or KPN2242_11765 | -
MNXR61181_i: S-adenosyl-L-methionine:malonyl-CoA O-methyltransferase | H(+) + S-adenosyl-L-homocysteine + Malonyl-[acp] methyl ester ⇌ S-adenosyl-L-methionine + carboxyacetyl-[acyl-carrier protein] | intracellular | 2.1.1.197 | KPN2242_06805 | -
MNXR59220_i: dethiobiotin:sulfur sulfurtransferase | 2 H(+) + dethiobiotin(1-) + 2 S-adenosyl-L-methionine + 2 e(-) + a sulfur acceptor ⇌ biotin + 2 5'-deoxyadenosine + 2 L-methionine zwitterion | intracellular | 2.8.1.6 | KPN2242_06795 | -
MNXR26768_i: Biotin sulfoxide reductase | H2O + biotin + NADP(+) ⇌ H(+) + biotinate sulfoxide + NADPH | intracellular | 1.-.-.- | KPN2242_22570 | -
MNXR61367_i: malonyl-[acyl-carrier protein]-methyl-ester:malonyl-[acyl-carrier protein] C-acyltransferase | CO(2) + holo-[acyl-carrier protein] + 3-Ketoglutaryl-[acp] methyl ester ⇌ carboxyacetyl-[acyl-carrier protein] + Malonyl-[acp] methyl ester | intracellular | 2.3.1.179, 2.3.1.41 | KPN2242_16660 or KPN2242_08530 or KPN2242_11765 | -
MNXR61372_i: 3-hydroxypimeloyl-[acp]-methyl-ester:NADP+ oxidoreductase | H(+) + NADPH + 3-Ketopimeloyl-[acp] methyl ester ⇌ NADP(+) + 3-Hydroxypimeloyl-[acp] methyl ester | intracellular | 1.1.1.100 | KPN2242_08520 or KPN2242_11380 or KPN2242_13090 or KPN2242_15230 | -
MNXR61373_i: 3-hydroxypimeloyl-[acp]-methyl-ester hydro-lyase | H2O + Enoylpimeloyl-[acp] methyl ester ⇌ 3-Hydroxypimeloyl-[acp] methyl ester | intracellular | 4.2.1.59 | KPN2242_03415 | -

Genes: KPN2242_24730, KPN2242_06795, KPN2242_06810, KPN2242_10680, KPN2242_06790, KPN2242_06800, KPN2242_21935, KPN2242_06805, KPN2242_08520, KPN2242_11380, KPN2242_13090, KPN2242_15230, KPN2242_03415, KPN2242_09550, KPN2242_16660, KPN2242_08530, KPN2242_11765, KPN2242_22570